Cardiolipin Biosynthesis CL(a-13:0/i-22:0/a-13:0/18:2(9Z,11Z)) (SMP0048496, PW049403)

Organism: Homo sapiens
Category: Disease

Steps
1. NADH + Dihydroxyacetone phosphate + Hydrogen Ion => NAD + Glycerol 3-phosphate; catalyst: Glycerol-3-phosphate dehydrogenase [NAD(+)], cytoplasmic (GPD1)
2. Anteisotridecanoyl-CoA + Glycerol 3-phosphate => Coenzyme A + LPA(a-13:0/0:0); catalyst: Glycerol-3-phosphate acyltransferase 1, mitochondrial (GPAM)
3. LPA(a-13:0/0:0) + Isodocosanoyl-CoA => Coenzyme A + PA(a-13:0/i-22:0); catalyst: 1-acyl-sn-glycerol-3-phosphate acyltransferase epsilon (AGPAT5)
4. Cytidine triphosphate + PA(a-13:0/i-22:0) => CDP-DG(a-13:0/i-22:0) + Pyrophosphate; catalyst: Phosphatidate cytidylyltransferase 2 (CDS2); EC 2.7.7.41
5. CDP-DG(a-13:0/i-22:0) + Glycerol 3-phosphate => PGP(a-13:0/i-22:0) + Cytidine monophosphate; catalyst: CDP-diacylglycerol--glycerol-3-phosphate 3-phosphatidyltransferase, mitochondrial (PGS1); EC 2.7.8.5
6. PGP(a-13:0/i-22:0) + Water => PG(a-13:0/i-22:0) + Phosphate; catalyst: Phosphatidylglycerophosphatase and protein-tyrosine phosphatase 1 (PTPMT1)
7. PG(a-13:0/i-22:0) + CDP-DG(a-13:0/18:2(9Z,11Z)) => CL(a-13:0/i-22:0/a-13:0/18:2(9Z,11Z)) + Cytidine monophosphate; catalyst: Cardiolipin synthase (CRLS1)

Linked pathways
Glycolysis via Dihydroxyacetone phosphate

Proteins
Phosphatidate cytidylyltransferase 2 (CDS2, O95674); Cardiolipin synthase (CRLS1, Q9UJA2); CDP-diacylglycerol--glycerol-3-phosphate 3-phosphatidyltransferase, mitochondrial (PGS1, Q32NB8); Glycerol-3-phosphate acyltransferase 1, mitochondrial (GPAM, Q9HCL2); Glycerol-3-phosphate dehydrogenase [NAD(+)], cytoplasmic (GPD1, P21695); Phosphatidylglycerophosphatase and protein-tyrosine phosphatase 1 (PTPMT1, Q8WUK0); 1-acyl-sn-glycerol-3-phosphate acyltransferase epsilon (AGPAT5, Q9NUQ2)

Metabolites
Anteisotridecanoyl-CoA; CDP-DG(a-13:0/18:2(9Z,11Z)); CDP-DG(a-13:0/i-22:0); CL(a-13:0/i-22:0/a-13:0/18:2(9Z,11Z)); Coenzyme A; Cytidine monophosphate; Cytidine triphosphate; Dihydroxyacetone phosphate; Glycerol 3-phosphate; Hydrogen Ion; Isodocosanoyl-CoA; LPA(a-13:0/0:0); NAD; NADH; PA(a-13:0/i-22:0); PG(a-13:0/i-22:0); PGP(a-13:0/i-22:0); Phosphate; Pyrophosphate; Water

Summary
Cardiolipin (CL) is an important component of the inner mitochondrial membrane where it constitutes about 20% of the total lipid composition. It is essential for the optimal function of numerous enzymes that are involved in mitochondrial energy metabolism. (Wikipedia) Cardiolipin biosynthesis occurs mainly in the mitochondria, but there also exists an alternative synthesis route for CDP-diacylglycerol that takes place in the endoplasmic reticulum. This second route may supplement this pathway. All membrane-localized enzymes are coloured dark green in the image. First, dihydroxyacetone phosphate (or glycerone phosphate) from glycolysis is used by the cytosolic enzyme glycerol-3-phosphate dehydrogenase [NAD(+)] to synthesize sn-glycerol 3-phosphate. Second, the mitochondrial outer membrane enzyme glycerol-3-phosphate acyltransferase esterifies an acyl-group to the sn-1 position of sn-glycerol 3-phosphate to form 1-acyl-sn-glycerol 3-phosphate (lysophosphatidic acid or LPA). Third, the enzyme 1-acyl-sn-glycerol-3-phosphate acyltransferase converts LPA into phosphatidic acid (PA or 1,2-diacyl-sn-glycerol 3-phosphate) by esterifying an acyl-group to the sn-2 position of the glycerol backbone. PA is then transferred to the inner mitochondrial membrane to continue cardiolipin synthesis. Fourth, magnesium-dependent phosphatidate cytidylyltransferase catalyzes the conversion of PA into CDP-diacylglycerol. Fifth, CDP-diacylglycerol--glycerol-3-phosphate 3-phosphatidyltransferase synthesizes phosphatidylglycerophosphate (PGP). Sixth, phosphatidylglycerophosphatase and protein-tyrosine phosphatase dephosphorylates PGP to form phosphatidylglycerol (PG). Last, cardiolipin synthase catalyzes the synthesis of cardiolipin by transferring a phosphatidyl group from a second CDP-diacylglycerol to PG. It requires a divalent metal cation cofactor. Newly synthesized cardiolipins undergo remodeling, a process carried out by the enzyme tafazzin. A mutated tafazzin gene disrupts this post-synthetic remodeling and causes Barth syndrome (BTHS), an X-linked human disease (PMID: 16973164). BTHS patients seem to lack acyl specificity and consequently, many potential cardiolipin species can exist (PMID: 16226238).

References
PMID 16678169, PMID 21173190, PMID 22409430, PMID 18238778, PMID 16460752, PMID 24549054, PMID 7772607, PMID 14702039, PMID 17974005